Lipoic acid metabolism in Chlamydia pneumoniae TW-183
Subsystem of 182082.4 (emmamglass/PATHGENN), a genome-scale metabolic model of Chlamydia pneumoniae TW-183. It holds 3 reactions and 3 genes.
The model file names no subsystems; reactions are grouped by the subsystem or pathway that their identifiers have in BiGG, VMH, KEGG or MetaCyc, so a group may be only a fragment of its pathway.
Identifiers like cpn:CPn0436 are KEGG genes, often of other species, which seem to stand in for this genome's matching genes.

1. ATP:lipoate adenylyltransferase, EC 2.7.7.63
   (R)-Lipoic acid + ATP => PPi + Lipoyl-AMP  (cytosol)
   Genes: cpn:CPn0436 or cpn:CPn0618

2. rxn07585, EC 2.7.7.63
   Lipoyl-AMP + Apoprotein <=> AMP + 2 H+ + Protein N6-(lipoyl)lysine  (cytosol)
   Genes: cpn:CPn0436 or cpn:CPn0618

3. octanoyl-[acp]:protein N6-octanoyltransferase, EC 2.3.1.181
   Apoprotein + Octanoyl-ACP <=> Protein N6-(octanoyl)lysine + H+ + ACP  (cytosol)
   Genes: pgn:PGN_1131

Genes: cpn:CPn0436, cpn:CPn0618, pgn:PGN_1131